One subsystem of KBase model GCF_000284255.1, a genome-scale metabolic model of Rubrivivax gelatinosus IL144: 3 reactions and 3 genes.
The model file names no subsystems; reactions are grouped by the subsystem or pathway that their identifiers have in BiGG, VMH, KEGG or MetaCyc, so a group may be only a fragment of its pathway.

- 2 Geranylgeranyl diphosphate -> PPi + H+ + Prephytoene diphosphate in the cytosol. Geranylgeranyl-diphosphate:geranylgeranyl-diphosphate geranylgeranyltransferase (EC 2.5.1.32, 2.5.1.99), encoded by RGE_RS16355 and RGE_RS13630 and RGE_RS13635.
- Prephytoene diphosphate -> PPi + H+ + 15-cis-Phytoene in the cytosol. prephytoene diphosphate:geranylgeranyl-diphosphate geranylgeranyltransferase (EC 2.5.1.32), encoded by RGE_RS16355 and RGE_RS13630 and RGE_RS13635.
- Prephytoene diphosphate -> PPi + H+ + Phytoene in the cytosol. prephytoene diphosphate:geranylgeranyl-diphosphate geranylgeranyltransferase (EC 2.5.1.32), encoded by RGE_RS16355 and RGE_RS13630 and RGE_RS13635.

Genes: RGE_RS16355, RGE_RS13630, RGE_RS13635

Subsystem: Carotenoid biosynthesis